Valine, leucine, and isoleucine metabolism in Lactococcus cremoris subsp. cremoris MG1363
Subsystem of iNF517 (Lactobacillus_reuteri_MM41A_GEM), a genome-scale metabolic model of Lactococcus cremoris subsp. cremoris MG1363. It holds 12 reactions and 9 genes.
The model file names no subsystems; reactions are grouped by the subsystem or pathway that their identifiers have in BiGG, VMH, KEGG or MetaCyc, so a group may be only a fragment of its pathway.

1. Acetolactate synthase (ACLS), EC 2.2.1.6
   H+ + 2 Pyruvate -> (S)-2-Acetolactate + CO2  (cytosol)
   Genes: LLMG_RS06470 or LLMG_RS06480 or LLMG_RS06485 or LLMG_RS06630

2. Ketol-acid reductoisomerase (2,3-dihydroxy-3-methylbutanoate) (KARA1), EC 1.1.1.383, 1.1.1.86
   (R)-2,3-Dihydroxy-3-methylbutanoate + NADP+ <-> (S)-2-Acetolactate + H+ + NADPH  (cytosol)
   Genes: LLMG_RS06475

3. Dihydroxy-acid dehydratase (2,3-dihydroxy-3-methylbutanoate) (DHAD1), EC 4.2.1.9
   (R)-2,3-Dihydroxy-3-methylbutanoate -> 3-Methyl-2-oxobutanoate + H2O  (cytosol)
   Genes: LLMG_RS06490

4. Valine transaminase (VALTA), EC 2.6.1.42, 2.6.1.6
   2-Oxoglutarate + L-Valine <-> 3-Methyl-2-oxobutanoate + L-Glutamate  (cytosol)
   Genes: LLMG_RS05980

5. Isoleucine transaminase (ILETA), EC 2.6.1.42
   2-Oxoglutarate + L-Isoleucine <-> (S)-3-Methyl-2-oxopentanoate + L-Glutamate  (cytosol)
   Genes: LLMG_RS05980

6. Leucine transaminase (LEUTA), EC 2.6.1.42, 2.6.1.6, 2.6.1.67
   2-Oxoglutarate + L-Leucine <-> 4-Methyl-2-oxopentanoate + L-Glutamate  (cytosol)
   Genes: LLMG_RS05980

7. 3-isopropylmalate dehydratase (IPPMIa), EC 4.2.1.33
   3-Carboxy-2-hydroxy-4-methylpentanoate <-> 2-Isopropylmaleate + H2O  (cytosol)
   Genes: LLMG_RS06500 and LLMG_RS06510

8. 2-isopropylmalate hydratase (IPPMIb), EC 4.2.1.33
   2-Isopropylmaleate + H2O <-> 3-Carboxy-3-hydroxy-4-methylpentanoate  (cytosol)
   Genes: LLMG_RS06500 and LLMG_RS06510

9. L-threonine deaminase (THRD_L), EC 4.3.1.19
   L-Threonine -> 2-Oxobutanoate + Ammonium  (cytosol)
   Genes: LLMG_RS06485 or LLMG_RS06480 or LLMG_RS06470

10. 2-aceto-2-hydroxybutanoate synthase (ACHBS), EC 2.2.1.6
   2-Oxobutanoate + H+ + Pyruvate -> (S)-2-Aceto-2-hydroxybutanoate + CO2  (cytosol)
   Genes: LLMG_RS06630

11. Ketol-acid reductoisomerase (2-Acetolactate) (KARA2), EC 1.1.1.86
   (S)-2-Aceto-2-hydroxybutanoate + H+ + NADPH <-> (R)-2,3-Dihydroxy-3-methylpentanoate + NADP+  (cytosol)
   Genes: LLMG_RS06475

12. Dihydroxy-acid dehydratase (2,3-dihydroxy-3-methylpentanoate) (DHAD2), EC 4.2.1.9
   (R)-2,3-Dihydroxy-3-methylpentanoate -> (S)-3-Methyl-2-oxopentanoate + H2O  (cytosol)
   Genes: LLMG_RS06490